AGORA2 Salmonella enterica subsp enterica serovar Agona str 43 E 09: Pyrimidine synthesis
Organism: Salmonella enterica subsp enterica serovar Agona str 43 E 09
23 reactions and 21 genes.

1. Carbamoyl-Phosphate Synthase (Glutamine-Hydrolysing) (CBPS), EC 6.3.5.5
   2 ATP + L-glutamine + H2O + Bicarbonate => 2 ADP + Carbamoyl phosphate + L-glutamate + 2 H+ + phosphate  (cytosol)
   Genes: 1265670.3.1080_4.peg or 1265670.3.1081_1.peg
   Rhea 18636; KEGG R00575; MetaNetX MNXR96485

2. aspartate carbamoyltransferase (ASPCT), EC 2.1.3.2
   L-aspartate + Carbamoyl phosphate => N-Carbamoyl-L-aspartate + H+ + phosphate  (cytosol)
   Genes: 1265670.3.4223_5.peg
   Rhea 20016; KEGG R01397; MetaNetX MNXR96080

3. Dihydroorotase (DHORTS), EC 3.5.2.3
   (S)-dihydroorotate + H2O <=> N-Carbamoyl-L-aspartate + H+  (cytosol)
   Genes: 1265670.3.3227_6.peg
   Rhea 24299; KEGG R01993; MetaNetX MNXR97428

4. CTP Synthase (Glutamine) (CTPS2), EC 6.3.4.2
   ATP + L-glutamine + H2O + UTP => ADP + CTP + L-glutamate + 2 H+ + phosphate  (cytosol)
   Genes: 1265670.3.786_19.peg
   Rhea 26429; KEGG R00573; MetaNetX MNXR96945

5. dihydoorotic acid dehydrogenase (quinone8) (DHORD2), EC 1.3.5.2
   (S)-dihydroorotate + Ubiquinone-8 => Orotate + Ubiquinol-8  (cytosol)
   Genes: 1265670.3.2892_12.peg
   MetaNetX MNXR68704

6. Orotidine-5-phosphate pyrophosphate phosphoribosyltransferase (OROTPT), EC 2.4.2.10
   Orotate + 5-Phospho-alpha-D-ribose 1-diphosphate => Orotidine 5-phosphate + Diphosphate  (cytosol)
   Genes: 1265670.3.1621_13.peg
   MetaNetX MNXR69599

7. Orotidine-5-Phosphate Decarboxylase (OMPDC), EC 4.1.1.23
   H+ + Orotidine 5-phosphate => CO2 + UMP  (cytosol)
   Genes: 1265670.3.2616_14.peg
   Rhea 11599; KEGG R00965; MetaNetX MNXR102190

8. dihydroorotic acid (menaquinone-8) (DHORD5), EC 1.3.5.2
   (S)-dihydroorotate + Menaquinone 8 => Menaquinol 8 + Orotate  (cytosol)
   Genes: 1265670.3.2892_12.peg
   MetaNetX MNXR26702

9. Uridine Kinase (ATP:Uridine) (URIK1), EC 2.7.1.213, 2.7.1.48
   ATP + Uridine => ADP + H+ + UMP  (cytosol)
   Genes: SA43_RS22110 or WP_000132082.1 or (WP_000806795.1 or SA43_RS10550)
   KEGG R00964; MetaNetX MNXR105162

10. cytidine kinase (dCTP:Cytidine) (URIK10), EC 2.7.1.48
   Cytidine + dCTP => CMP + dCDP + H+  (cytosol)
   Genes: SA43_RS22110 or (SA43_RS10550 or WP_000806795.1)
   MetaNetX MNXR73903

11. cytidine kinase (dUTP:Cytidine) (URIK11), EC 2.7.1.48
   Cytidine + dUTP => CMP + dUDP + H+  (cytosol)
   Genes: SA43_RS22110 or (SA43_RS10550 or WP_000806795.1)
   MetaNetX MNXR73904

12. cytidine kinase (dATP:Cytidine) (URIK12), EC 2.7.1.48
   Cytidine + dATP => CMP + dADP + H+  (cytosol)
   Genes: SA43_RS22110 or (WP_000806795.1 or SA43_RS10550)
   MetaNetX MNXR59265

13. cytidine kinase (dGTP:Cytidine) (URIK13), EC 2.7.1.48
   Cytidine + dGTP => CMP + dGDP + H+  (cytosol)
   Genes: SA43_RS22110 or (WP_000806795.1 or SA43_RS10550)
   MetaNetX MNXR73843

14. cytidine kinase (dTTP:Cytidine) (URIK14), EC 2.7.1.48
   Cytidine + dTTP => CMP + dTDP + H+  (cytosol)
   Genes: SA43_RS22110 or (SA43_RS10550 or WP_000806795.1)
   MetaNetX MNXR73844

15. uridine kinase (GTP:Uridine) (URIK2), EC 2.7.1.48
   GTP + Uridine => GDP + H+ + UMP  (cytosol)
   Genes: SA43_RS22110 or WP_000132082.1 or (WP_000806795.1 or SA43_RS10550)
   KEGG R00968; MetaNetX MNXR105163

16. uridine kinase (ITP:Uridine) (URIK3), EC 2.7.1.48
   ITP(3-) + Uridine => H+ + IDP(3-) + UMP  (cytosol)
   Genes: SA43_RS22110 or WP_000132082.1 or (SA43_RS10550 or WP_000806795.1)
   KEGG R00970; MetaNetX MNXR105164

17. uridine kinase (UTP:Uridine) (URIK4), EC 2.7.1.48
   Uridine + UTP => H+ + UDP + UMP  (cytosol)
   Genes: SA43_RS22110 or (WP_000806795.1 or SA43_RS10550)
   MetaNetX MNXR73712

18. uridine kinase (dCTP:Uridine) (URIK5), EC 2.7.1.48
   dCTP + Uridine => dCDP + H+ + UMP  (cytosol)
   Genes: SA43_RS22110 or (WP_000806795.1 or SA43_RS10550)
   MetaNetX MNXR73895

19. uridine kinase (dUTP:Uridine) (URIK6), EC 2.7.1.48
   dUTP + Uridine => dUDP + H+ + UMP  (cytosol)
   Genes: SA43_RS22110 or (WP_000806795.1 or SA43_RS10550)
   MetaNetX MNXR73896

20. uridine kinase (dATP:Uridine) (URIK7), EC 2.7.1.48
   dATP + Uridine => dADP + H+ + UMP  (cytosol)
   Genes: SA43_RS22110 or (WP_000806795.1 or SA43_RS10550)
   MetaNetX MNXR59266

21. uridine kinase (dGTP:Uridine) (URIK8), EC 2.7.1.48
   dGTP + Uridine => dGDP + H+ + UMP  (cytosol)
   Genes: SA43_RS22110 or (SA43_RS10550 or WP_000806795.1)
   MetaNetX MNXR73814

22. uridine kinase (dTTP:Uridine) (URIK9), EC 2.7.1.48
   dTTP + Uridine => dTDP + H+ + UMP  (cytosol)
   Genes: SA43_RS22110 or (SA43_RS10550 or WP_000806795.1)
   MetaNetX MNXR73845

23. yUMP synthetase (YUMPS), EC 4.2.1.70
   alpha-D-Ribose 5-phosphate + uracil <=> H2O + Pseudouridine 5-phosphate  (cytosol)
   Genes: (SA43_RS15535 and SA43_RS07530) or (SA43_RS21275 and SA43_RS21585 and (SA43_RS20430 or WP_000079130.1) and SA43_RS11815 and SA43_RS18565 and SA43_RS21025)
   MetaNetX MNXR70083

Genes: 1265670.3.4223_5.peg, 1265670.3.1080_4.peg, 1265670.3.1081_1.peg, 1265670.3.786_19.peg, 1265670.3.2892_12.peg, 1265670.3.3227_6.peg, 1265670.3.2616_14.peg, 1265670.3.1621_13.peg, SA43_RS22110, WP_000132082.1, WP_000806795.1, SA43_RS10550, SA43_RS15535, SA43_RS07530, SA43_RS21275, SA43_RS21585, SA43_RS20430, WP_000079130.1, SA43_RS11815, SA43_RS18565, SA43_RS21025